One subsystem of 2702.332 (emmamglass/bacterialvaginosis_interactions), a genome-scale metabolic model of Gardnerella vaginalis: 3 reactions and 3 genes.
The model file names no subsystems; reactions are grouped by the subsystem or pathway that their identifiers have in BiGG, VMH, KEGG or MetaCyc, so a group may be only a fragment of its pathway.
Identifiers like lagg:B0E33_10030 are KEGG genes, often of other species, which seem to stand in for this genome's matching genes.

reaction | equation | compartment | EC | gene rule | PMID
Acylamide aminohydrolase | Benzamide + H2O => Benzoate + NH3 | cytosol | 3.5.1.4 | lagg:B0E33_10030 or vei:Veis_0353 | -
nitrosobenzene:NADP+ oxidoreductase | Nitrobenzol + NADPH + H+ <=> Nitrosobenzene + H2O + NADP | cytosol | 1.7.1.- | ag:AAK26512 | -
hydroxylaminobenzene:NADP+ oxidoreductase | NADPH + H+ + Nitrosobenzene <=> N-Hydroxyarylamine + NADP | cytosol | 1.7.1.- | ag:AAK26512 | -

Genes: lagg:B0E33_10030, vei:Veis_0353, ag:AAK26512

Subsystem: Aminobenzoate degradation